Nicotinate and nicotinamide metabolism in Ruminococcaceae bacterium UBA6353 (metagenomic species pangenome msp_1355)
Subsystem of Gut microbiome atlas model msp_1355, a genome-scale metabolic model of Ruminococcaceae bacterium UBA6353 (metagenomic species pangenome msp_1355). It holds 11 reactions.
The model file names no subsystems; reactions are grouped by the subsystem or pathway that their identifiers have in BiGG, VMH, KEGG or MetaCyc, so a group may be only a fragment of its pathway.

1. ATP:nicotinamide-nucleotide adenylyltransferase, EC 2.7.7.1, 2.7.7.18
   ATP + Nicotinamide ribonucleotide <=> NAD + PPi  (cytosol)

2. L-aspartate oxidase, EC 1.4.3.16
   O2 + L-Aspartate => H2O2 + H+ + Iminoaspartate  (cytosol)

3. Nicotinamide-D-ribonucleotide amidohydrolase, EC 3.5.1.42
   H2O + Nicotinamide ribonucleotide => NH3 + Nicotinate ribonucleotide  (cytosol)

4. Nicotinate D-ribonucleotide:pyrophosphate phosphoribosyltransferase, EC 2.4.2.11
   PPi + Nicotinate ribonucleotide <=> H+ + PRPP + Niacin  (cytosol)

5. Nicotinate D-ribonucleoside:orthophosphate ribosyltransferase, EC 2.4.2.1
   Phosphate + Nicotinate D-ribonucleoside <=> Niacin + Ribose 1-phosphate  (cytosol)

6. N-Ribosylnicotinamide:orthophosphate ribosyltransferase, EC 2.4.2.1
   Phosphate + N-Ribosylnicotinamide <=> Nicotinamide + Ribose 1-phosphate  (cytosol)

7. ATP:nicotinamide-nucleotide adenylyltransferase, EC 2.7.7.1, 2.7.7.18
   ATP + Nicotinate ribonucleotide <=> PPi + Deamido-NAD  (cytosol)

8. Deamido-NAD+:L-glutamine amido-ligase (AMP-forming), EC 6.3.5.1
   H2O + ATP + L-Glutamine + Deamido-NAD => NAD + PPi + AMP + L-Glutamate  (cytosol)

9. Nicotinate D-ribonucleotide phosphohydrolase, EC 3.1.3.5
   H2O + Nicotinate ribonucleotide => Phosphate + H+ + Nicotinate D-ribonucleoside  (cytosol)

10. Nicotinamide ribonucleotide phosphohydrolase, EC 3.1.3.5
   H2O + Nicotinamide ribonucleotide => Phosphate + H+ + N-Ribosylnicotinamide  (cytosol)

11. N-Ribosylnicotinamide ribohydrolase, EC 3.2.2.1
   H2O + N-Ribosylnicotinamide => H+ + D-Ribose + Nicotinamide  (cytosol)